Fatty acid synthesis in Enterococcus faecium UAA949
Subsystem of AGORA2 Enterococcus faecium UAA949, a genome-scale metabolic model of Enterococcus faecium UAA949, version 2.01. It holds 101 reactions and 6 genes.

- 2-methylpropionyl-ACP,isobutyryl-ACP + H+ + Malonyl-[acyl-carrier protein] => 4-methyl-3-oxo-pentanoyl-ACP + acyl carrier protein + CO2 in the cytosol. 2-methylpropionyl-ACPmalonyl-[acyl-carrier-protein] C-acyltransferase (decarboxylating) (EC 2.3.1.41), encoded by UK9_RS16485 and UK9_RS16505. MetaNetX MNXR47568.
- 4-methyl-3-oxo-pentanoyl-ACP + H+ + NADPH <=> 4-methyl-3-hydroxy-pentanoyl-ACP + NADP+ in the cytosol. 4-methyl-3-oxo-pentanoyl-ACPNADP+ oxidoreductase (EC 1.1.1.100), encoded by UK9_RS04155 or UK9_RS16500. MetaNetX MNXR27684.
- 3-methylbutanoyl-ACP,isovaleryl-ACP + H+ + Malonyl-[acyl-carrier protein] => 5-methyl-3-oxo-hexanoyl-ACP + acyl carrier protein + CO2 in the cytosol. 3-methylbutanoyl-ACPmalonyl-[acyl-carrier-protein] C-acyltransferase (decarboxylating) (EC 2.3.1.41), encoded by UK9_RS16505 and UK9_RS16485. MetaNetX MNXR47561.
- 5-methyl-3-oxo-hexanoyl-ACP + H+ + NADPH <=> 5-methyl-3-hydroxy-hexanoyl-ACP + NADP+ in the cytosol. 5-methyl-3-oxo-hexanoyl-ACPNADP+ oxidoreductase (EC 1.1.1.100), encoded by UK9_RS04155 or UK9_RS16500. MetaNetX MNXR27659.
- 5-methyl-3-hydroxy-hexanoyl-ACP => 5-methyl-trans-hex-2-enoyl-ACP + H2O in the cytosol. 5-methyl-3-hydroxy-hexanoyl-ACP hydro-lyase (EC 4.2.1.59), no gene assigned. MetaNetX MNXR27660.
- 5-methyl-trans-hex-2-enoyl-ACP + H+ + NADH => 5-methyl-hexanoyl-ACP + NAD+ in the cytosol. 5-methyl-trans-hex-2-enoyl-ACPNAD+ oxidoreductase (A-specific) (EC 1.3.1.9), encoded by UK9_RS06710. MetaNetX MNXR27713.
- 5-methyl-hexanoyl-ACP + H+ + Malonyl-[acyl-carrier protein] => 7-methyl-3-oxo-octanoyl-ACP + acyl carrier protein + CO2 in the cytosol. 5-methyl-hexanoyl-ACPmalonyl-[acyl-carrier-protein] C-acyltransferase (decarboxylating) (EC 2.3.1.41), encoded by UK9_RS16505 and UK9_RS16485. MetaNetX MNXR47562.
- 7-methyl-3-oxo-octanoyl-ACP + H+ + NADPH <=> 7-methyl-3-hydroxy-octanoyl-ACP + NADP+ in the cytosol. 7-methyl-3-oxo-octanoyl-ACPNADP+ oxidoreductase (EC 1.1.1.100), encoded by UK9_RS16500 or UK9_RS04155. MetaNetX MNXR27663.
- 7-methyl-3-hydroxy-octanoyl-ACP => 7-methyl-trans-oct-2-enoyl-ACP + H2O in the cytosol. 7-methyl-3-hydroxy-octanoyl-ACP hydro-lyase (EC 4.2.1.59), no gene assigned. MetaNetX MNXR27664.
- 7-methyl-trans-oct-2-enoyl-ACP + H+ + NADH => 7-methyl-octanoyl-ACP + NAD+ in the cytosol. 7-methyl-trans-oct-2-enoyl-ACPNAD+ oxidoreductase (A-specific) (EC 1.3.1.9), encoded by UK9_RS06710. MetaNetX MNXR27714.
- 7-methyl-octanoyl-ACP + H+ + Malonyl-[acyl-carrier protein] => 9-methyl-3-oxo-decanoyl-ACP + acyl carrier protein + CO2 in the cytosol. 7-methyl-octanoyl-ACPmalonyl-[acyl-carrier-protein] C-acyltransferase (decarboxylating) (EC 2.3.1.41), encoded by UK9_RS16485 and UK9_RS16505. MetaNetX MNXR47563.
- 9-methyl-3-oxo-decanoyl-ACP + H+ + NADPH <=> 9-methyl-3-hydroxy-decanoyl-ACP + NADP+ in the cytosol. 9-methyl-3-oxo-decanoyl-ACPNADP+ oxidoreductase (EC 1.1.1.100), encoded by UK9_RS16500 or UK9_RS04155. MetaNetX MNXR27667.
- 9-methyl-3-hydroxy-decanoyl-ACP => 9-methyl-trans-dec-2-enoyl-ACP + H2O in the cytosol. 9-methyl-3-hydroxy-decanoyl-ACP hydro-lyase (EC 4.2.1.59), no gene assigned. MetaNetX MNXR27668.
- 9-methyl-trans-dec-2-enoyl-ACP + H+ + NADH => 9-methyl-decanoyl-ACP + NAD+ in the cytosol. 9-methyl-trans-dec-2-enoyl-ACPNAD+ oxidoreductase (A-specific) (EC 1.3.1.9), encoded by UK9_RS06710. MetaNetX MNXR27715.
- 9-methyl-decanoyl-ACP + H+ + Malonyl-[acyl-carrier protein] => 11-methyl-3-oxo-dodecanoyl-ACP + acyl carrier protein + CO2 in the cytosol. 9-methyl-decanoyl-ACPmalonyl-[acyl-carrier-protein] C-acyltransferase (decarboxylating) (EC 2.3.1.41), encoded by UK9_RS16505 and UK9_RS16485. MetaNetX MNXR47564.
- 11-methyl-3-oxo-dodecanoyl-ACP + H+ + NADPH <=> 11-methyl-3-hydroxy-dodecanoyl-ACP + NADP+ in the cytosol. 11-methyl-3-oxo-dodecanoyl-ACPNADP+ oxidoreductase (EC 1.1.1.100), encoded by UK9_RS16500 or UK9_RS04155. MetaNetX MNXR27671.
- 11-methyl-3-hydroxy-dodecanoyl-ACP => 11-methyl-trans-dodec-2-enoyl-ACP + H2O in the cytosol. 11-methyl-3-hydroxy-dodecanoyl-ACP hydro-lyase (EC 4.2.1.59), no gene assigned. MetaNetX MNXR27672.
- 11-methyl-trans-dodec-2-enoyl-ACP + H+ + NADH => 11-methyl-dodecanoyl-ACP + NAD+ in the cytosol. 11-methyl-trans-dodec-2-enoyl-ACPNAD+ oxidoreductase (A-specific) (EC 1.3.1.9), encoded by UK9_RS06710. MetaNetX MNXR27716.
- 11-methyl-dodecanoyl-ACP + H+ + Malonyl-[acyl-carrier protein] => 13-methyl-3-oxo-tetra-decanoyl-ACP + acyl carrier protein + CO2 in the cytosol. 11-methyl-dodecanoyl-ACPmalonyl-[acyl-carrier-protein] C-acyltransferase (decarboxylating) (EC 2.3.1.41), encoded by UK9_RS16505 and UK9_RS16485. MetaNetX MNXR47565.
- 13-methyl-3-oxo-tetra-decanoyl-ACP + H+ + NADPH <=> 13-methyl-3-hydroxy-tetra-decanoyl-ACP + NADP+ in the cytosol. 13-methyl-3-oxo-tetra-decanoyl-ACPNADP+ oxidoreductase (EC 1.1.1.100), encoded by UK9_RS04155 or UK9_RS16500. MetaNetX MNXR27675.
- 13-methyl-3-hydroxy-tetra-decanoyl-ACP => 13-methyl-trans-tetra-dec-2-enoyl-ACP + H2O in the cytosol. 13-methyl-3-hydroxy-tetra-decanoyl-ACP hydro-lyase (EC 4.2.1.59), no gene assigned. MetaNetX MNXR27676.
- 13-methyl-trans-tetra-dec-2-enoyl-ACP + H+ + NADH => 13-methyl-tetra-decanoyl-ACP + NAD+ in the cytosol. 13-methyl-trans-tetra-dec-2-enoyl-ACPNAD+ oxidoreductase (A-specific) (EC 1.3.1.9), encoded by UK9_RS06710. MetaNetX MNXR27717.
- 13-methyl-tetra-decanoyl-ACP + H+ + Malonyl-[acyl-carrier protein] => 15-methyl-3-oxo-hexa-decanoyl-ACP + acyl carrier protein + CO2 in the cytosol. 13-methyl-tetra-decanoyl-ACPmalonyl-[acyl-carrier-protein] C-acyltransferase (decarboxylating) (EC 2.3.1.41), encoded by UK9_RS16505 and UK9_RS16485. MetaNetX MNXR47566.
- 15-methyl-3-oxo-hexa-decanoyl-ACP + H+ + NADPH <=> 15-methyl-3-hydroxy-hexa-decanoyl-ACP + NADP+ in the cytosol. 15-methyl-3-oxo-hexa-decanoyl-ACPNADP+ oxidoreductase (EC 1.1.1.100), encoded by UK9_RS16500 or UK9_RS04155. MetaNetX MNXR27679.
- 15-methyl-3-hydroxy-hexa-decanoyl-ACP => 15-methyl-trans-hexa-dec-2-enoyl-ACP + H2O in the cytosol. 15-methyl-3-hydroxy-hexa-decanoyl-ACP hydro-lyase (EC 4.2.1.59), no gene assigned. MetaNetX MNXR27680.
- 15-methyl-trans-hexa-dec-2-enoyl-ACP + H+ + NADH => 15-methyl-hexa-decanoyl-ACP + NAD+ in the cytosol. 15-methyl-trans-hexa-dec-2-enoyl-ACPNAD+ oxidoreductase (A-specific) (EC 1.3.1.9), encoded by UK9_RS06710. MetaNetX MNXR27718.
- 2-methylbutanoyl-ACP,2-methylbutyryl-ACP + H+ + Malonyl-[acyl-carrier protein] => 4-methyl-3-oxo-hexanoyl-ACP + acyl carrier protein + CO2 in the cytosol. 4-methyl-3-oxo-hexanoyl-ACPmalonyl-[acyl-carrier-protein] C-acyltransferase (decarboxylating) (EC 2.3.1.41), encoded by UK9_RS16485 and UK9_RS16505. MetaNetX MNXR47554.
- 4-methyl-3-oxo-hexanoyl-ACP + H+ + NADPH <=> 4-methyl-3-hydroxy-hexanoyl-ACP + NADP+ in the cytosol. 4-methyl-3-oxo-hexanoyl-ACPNADP+ oxidoreductase (EC 1.1.1.100), encoded by UK9_RS16500 or UK9_RS04155. MetaNetX MNXR27634.
- 4-methyl-3-hydroxy-hexanoyl-ACP => 4-methyl-trans-hex-2-enoyl-ACP + H2O in the cytosol. 4-methyl-3-hydroxy-hexanoyl-ACP hydro-lyase (EC 4.2.1.59), no gene assigned. MetaNetX MNXR27635.
- 4-methyl-trans-hex-2-enoyl-ACP + H+ + NADH => 4-methyl-hexanoyl-ACP + NAD+ in the cytosol. 4-methyl-trans-hex-2-enoyl-ACPNAD+ oxidoreductase (A-specific) (EC 1.3.1.9), encoded by UK9_RS06710. MetaNetX MNXR27707.
- 4-methyl-hexanoyl-ACP + H+ + Malonyl-[acyl-carrier protein] => 6-methyl-3-oxo-octanoyl-ACP + acyl carrier protein + CO2 in the cytosol. 4-methyl-hexanoyl-ACPmalonyl-[acyl-carrier-protein] C-acyltransferase (decarboxylating) (EC 2.3.1.41), encoded by UK9_RS16485 and UK9_RS16505. MetaNetX MNXR47555.
- 6-methyl-3-oxo-octanoyl-ACP + H+ + NADPH <=> 6-methyl-3-hydroxy-octanoyl-ACP + NADP+ in the cytosol. 6-methyl-3-oxo-octanoyl-ACPNADP+ oxidoreductase (EC 1.1.1.100), encoded by UK9_RS04155 or UK9_RS16500. MetaNetX MNXR27638.
- 6-methyl-3-hydroxy-octanoyl-ACP => 6-methyl-trans-oct-2-enoyl-ACP + H2O in the cytosol. 6-methyl-3-hydroxy-octanoyl-ACP hydro-lyase (EC 4.2.1.59), no gene assigned. MetaNetX MNXR27639.
- 6-methyl-trans-oct-2-enoyl-ACP + H+ + NADH => 6-methyl-octanoyl-ACP + NAD+ in the cytosol. 6-methyl-trans-oct-2-enoyl-ACPNAD+ oxidoreductase (A-specific) (EC 1.3.1.9), encoded by UK9_RS06710. MetaNetX MNXR27708.
- 6-methyl-octanoyl-ACP + H+ + Malonyl-[acyl-carrier protein] => 8-methyl-3-oxo-decanoyl-ACP + acyl carrier protein + CO2 in the cytosol. 6-methyl-octanoyl-ACPmalonyl-[acyl-carrier-protein] C-acyltransferase (decarboxylating) (EC 2.3.1.41), encoded by UK9_RS16505 and UK9_RS16485. MetaNetX MNXR47556.
- 8-methyl-3-oxo-decanoyl-ACP + H+ + NADPH <=> 8-methyl-3-hydroxy-decanoyl-ACP + NADP+ in the cytosol. 8-methyl-3-oxo-decanoyl-ACPNADP+ oxidoreductase (EC 1.1.1.100), encoded by UK9_RS04155 or UK9_RS16500. MetaNetX MNXR27642.
- 8-methyl-3-hydroxy-decanoyl-ACP => 8-methyl-trans-dec-2-enoyl-ACP + H2O in the cytosol. 8-methyl-3-hydroxy-decanoyl-ACP hydro-lyase (EC 4.2.1.59), no gene assigned. MetaNetX MNXR27643.
- 8-methyl-trans-dec-2-enoyl-ACP + H+ + NADH => 8-methyl-decanoyl-ACP + NAD+ in the cytosol. 8-methyl-trans-dec-2-enoyl-ACPNAD+ oxidoreductase (A-specific) (EC 1.3.1.9), encoded by UK9_RS06710. MetaNetX MNXR27709.
- 8-methyl-decanoyl-ACP + H+ + Malonyl-[acyl-carrier protein] => 10-methyl-3-oxo-dodecanoyl-ACP + acyl carrier protein + CO2 in the cytosol. 8-methyl-decanoyl-ACPmalonyl-[acyl-carrier-protein] C-acyltransferase (decarboxylating) (EC 2.3.1.41), encoded by UK9_RS16505 and UK9_RS16485. MetaNetX MNXR47557.
- 10-methyl-3-oxo-dodecanoyl-ACP + H+ + NADPH <=> 10-methyl-3-hydroxy-dodecanoyl-ACP + NADP+ in the cytosol. 10-methyl-3-oxo-dodecanoyl-ACPNADP+ oxidoreductase (EC 1.1.1.100), encoded by UK9_RS04155 or UK9_RS16500. MetaNetX MNXR27646.
- 10-methyl-3-hydroxy-dodecanoyl-ACP => 10-methyl-trans-dodec-2-enoyl-ACP + H2O in the cytosol. 10-methyl-3-hydroxy-dodecanoyl-ACP hydro-lyase (EC 4.2.1.59), no gene assigned. MetaNetX MNXR27647.
- 10-methyl-trans-dodec-2-enoyl-ACP + H+ + NADH => 10-methyl-dodecanoyl-ACP + NAD+ in the cytosol. 10-methyl-trans-dodec-2-enoyl-ACPNAD+ oxidoreductase (A-specific) (EC 1.3.1.9), encoded by UK9_RS06710. MetaNetX MNXR27710.
- 10-methyl-dodecanoyl-ACP + H+ + Malonyl-[acyl-carrier protein] => 12-methyl-3-oxo-tetra-decanoyl-ACP + acyl carrier protein + CO2 in the cytosol. 10-methyl-dodecanoyl-ACPmalonyl-[acyl-carrier-protein] C-acyltransferase (decarboxylating) (EC 2.3.1.41), encoded by UK9_RS16485 and UK9_RS16505. MetaNetX MNXR47558.
- 12-methyl-3-oxo-tetra-decanoyl-ACP + H+ + NADPH <=> 12-methyl-3-hydroxy-tetra-decanoyl-ACP + NADP+ in the cytosol. 12-methyl-3-oxo-tetra-decanoyl-ACPNADP+ oxidoreductase (EC 1.1.1.100), encoded by UK9_RS16500 or UK9_RS04155. MetaNetX MNXR27650.
- 12-methyl-3-hydroxy-tetra-decanoyl-ACP => 12-methyl-trans-tetra-dec-2-enoyl-ACP + H2O in the cytosol. 12-methyl-3-hydroxy-tetra-decanoyl-ACP hydro-lyase (EC 4.2.1.59), no gene assigned. MetaNetX MNXR27651.
- 12-methyl-trans-tetra-dec-2-enoyl-ACP + H+ + NADH => 12-methyl-tetra-decanoyl-ACP + NAD+ in the cytosol. 12-methyl-trans-tetra-dec-2-enoyl-ACPNAD+ oxidoreductase (A-specific) (EC 1.3.1.9), encoded by UK9_RS06710. MetaNetX MNXR27711.
- 12-methyl-tetra-decanoyl-ACP + H+ + Malonyl-[acyl-carrier protein] => 14-methyl-3-oxo-hexa-decanoyl-ACP + acyl carrier protein + CO2 in the cytosol. 12-methyl-tetra-decanoyl-ACPmalonyl-[acyl-carrier-protein] C-acyltransferase (decarboxylating) (EC 2.3.1.41), encoded by UK9_RS16505 and UK9_RS16485. MetaNetX MNXR47559.
- 14-methyl-3-oxo-hexa-decanoyl-ACP + H+ + NADPH <=> 14-methyl-3-hydroxy-hexa-decanoyl-ACP + NADP+ in the cytosol. 14-methyl-3-oxo-hexa-decanoyl-ACPNADP+ oxidoreductase (EC 1.1.1.100), encoded by UK9_RS04155 or UK9_RS16500. MetaNetX MNXR27654.
- 14-methyl-3-hydroxy-hexa-decanoyl-ACP => 14-methyl-trans-hexa-dec-2-enoyl-ACP + H2O in the cytosol. 14-methyl-3-hydroxy-hexa-decanoyl-ACP hydro-lyase (EC 4.2.1.59), no gene assigned. MetaNetX MNXR27655.
- 14-methyl-trans-hexa-dec-2-enoyl-ACP + H+ + NADH => 14-methyl-hexa-decanoyl-ACP + NAD+ in the cytosol. 14-methyl-trans-hexa-dec-2-enoyl-ACPNAD+ oxidoreductase (A-specific) (EC 1.3.1.9), encoded by UK9_RS06710. MetaNetX MNXR27712.
- H+ + NADH + trans-Dec-2-enoyl-[acyl-carrier protein] => Decanoyl-ACP (n-C10:0ACP) + NAD+ in the cytosol. enoyl-[acyl-carrier-protein] reductase (NADH) (n-C10:0) (EC 1.3.1.9), encoded by UK9_RS06710. MetaNetX MNXR68768.
- Decanoyl-ACP (n-C10:0ACP) + H+ + Malonyl-[acyl-carrier protein] => 3-Oxododecanoyl-[acyl-carrier protein] + acyl carrier protein + CO2 in the cytosol. 3-oxoacyl-[acyl-carrier-protein] synthase (n-C12:0) (EC 2.3.1.41), encoded by UK9_RS16505 and UK9_RS16485. MetaNetX MNXR81381.
- 3-Oxododecanoyl-[acyl-carrier protein] + H+ + NADPH <=> (R)-3-Hydroxydodecanoyl-[acyl-carrier protein] + NADP+ in the cytosol. 3-oxoacyl-[acyl-carrier-protein] reductase (n-C12:0) (EC 1.1.1.100), encoded by UK9_RS04155 or UK9_RS16500. MetaNetX MNXR68184.
- 10-methyl-trans-undec-2-enoyl-ACP + H+ + NADH => 10-methyl-undecanoyl-ACP + NAD+ in the cytosol. 10-methyl-trans-undec-2-enoyl-ACPNAD+ oxidoreductase (A-specific) (EC 1.3.1.9), encoded by UK9_RS06710. MetaNetX MNXR27722.
- 10-methyl-undecanoyl-ACP + H+ + Malonyl-[acyl-carrier protein] => 12-methyl-3-oxo-tridecanoyl-ACP + acyl carrier protein + CO2 in the cytosol. 10-methyl-undecanoyl-ACPmalonyl-[acyl-carrier-protein] C-acyltransferase (decarboxylating) (EC 2.3.1.41), encoded by UK9_RS16505 and UK9_RS16485. MetaNetX MNXR47572.
- 12-methyl-3-oxo-tridecanoyl-ACP + H+ + NADPH <=> 12-methyl-3-hydroxy-tridecanoyl-ACP + NADP+ in the cytosol. 12-methyl-3-oxo-tridecanoyl-ACPNADP+ oxidoreductase (EC 1.1.1.100), encoded by UK9_RS04155 or UK9_RS16500. MetaNetX MNXR27700.
- H+ + NADH + trans-Dodec-2-enoyl-[acyl-carrier protein] => Dodecanoyl-ACP (n-C12:0ACP) + NAD+ in the cytosol. enoyl-[acyl-carrier-protein] reductase (NADH) (n-C12:0) (EC 1.3.1.9), encoded by UK9_RS06710. MetaNetX MNXR68770.
- Dodecanoyl-ACP (n-C12:0ACP) + H+ + Malonyl-[acyl-carrier protein] => 3-Oxotetradecanoyl-[acyl-carrier protein] + acyl carrier protein + CO2 in the cytosol. 3-oxoacyl-[acyl-carrier-protein] synthase (n-C14:0) (EC 2.3.1.41), encoded by UK9_RS16505 and UK9_RS16485. MetaNetX MNXR81382.
- 3-Oxotetradecanoyl-[acyl-carrier protein] + H+ + NADPH <=> (R)-3-Hydroxytetradecanoyl-[acyl-carrier protein] + NADP+ in the cytosol. 3-oxoacyl-[acyl-carrier-protein] reductase (n-C14:0) (EC 1.1.1.100), encoded by UK9_RS16500 or UK9_RS04155. MetaNetX MNXR68185.
- 12-methyl-trans-tridec-2-enoyl-ACP + H+ + NADH => 12-methyl-tridecanoyl-ACP + NAD+ in the cytosol. 12-methyl-trans-tridec-2-enoyl-ACPNAD+ oxidoreductase (A-specific) (EC 1.3.1.9), encoded by UK9_RS06710. MetaNetX MNXR27723.
- 12-methyl-tridecanoyl-ACP + H+ + Malonyl-[acyl-carrier protein] => 14-methyl-3-oxo-pentadecanoyl-ACP + acyl carrier protein + CO2 in the cytosol. 12-methyl-tridecanoyl-ACPmalonyl-[acyl-carrier-protein] C-acyltransferase (decarboxylating) (EC 2.3.1.41), encoded by UK9_RS16505 and UK9_RS16485. MetaNetX MNXR47573.
- 14-methyl-3-oxo-pentadecanoyl-ACP + H+ + NADPH <=> 14-methyl-3-hydroxy-pentadecanoyl-ACP + NADP+ in the cytosol. 14-methyl-3-oxo-pentadecanoyl-ACPNADP+ oxidoreductase (EC 1.1.1.100), encoded by UK9_RS04155 or UK9_RS16500. MetaNetX MNXR27704.
- H+ + NADH + trans-Tetradec-2-enoyl-[acyl-carrier protein] => Myristoyl-ACP (n-C14:0ACP) + NAD+ in the cytosol. enoyl-[acyl-carrier-protein] reductase (NADH) (n-C14:0) (EC 1.3.1.9), encoded by UK9_RS06710. MetaNetX MNXR68773.
- H+ + Malonyl-[acyl-carrier protein] + Myristoyl-ACP (n-C14:0ACP) => 3-Oxohexadecanoyl-[acyl-carrier protein] + acyl carrier protein + CO2 in the cytosol. 3-oxoacyl-[acyl-carrier-protein] synthase (n-C16:0) (EC 2.3.1.41), encoded by UK9_RS16485 and UK9_RS16505. MetaNetX MNXR81383.
- 3-Oxohexadecanoyl-[acyl-carrier protein] + H+ + NADPH <=> R-3-hydroxypalmitoyl-[acyl-carrier protein] + NADP+ in the cytosol. 3-oxoacyl-[acyl-carrier-protein] reductase (n-C16:0) (EC 1.1.1.100), encoded by UK9_RS16500 or UK9_RS04155. MetaNetX MNXR68186.
- 14-methyl-trans-pentadec-2-enoyl-ACP + H+ + NADH => 14-methyl-pentadecanoyl-ACP + NAD+ in the cytosol. 14-methyl-trans-pentadec-2-enoyl-ACPNAD+ oxidoreductase (A-specific) (EC 1.3.1.9), encoded by UK9_RS06710. MetaNetX MNXR27724.
- H+ + NADH + trans-Hexadec-2-enoyl-[acyl-carrier protein] => NAD+ + Palmitoyl-ACP (n-C16:0ACP) in the cytosol. enoyl-[acyl-carrier-protein] reductase (NADH) (n-C16:0) (EC 1.3.1.9), encoded by UK9_RS06710. MetaNetX MNXR74372.
- H+ + Malonyl-[acyl-carrier protein] + Palmitoyl-ACP (n-C16:0ACP) => 3-Oxooctadecanoyl-[acyl-carrier protein] + acyl carrier protein + CO2 in the cytosol. 3-oxoacyl-[acyl-carrier-protein] synthase (n-C18:0) (EC 2.3.1.41), encoded by UK9_RS16505 and UK9_RS16485. MetaNetX MNXR79893.
- 3-Oxooctadecanoyl-[acyl-carrier protein] + H+ + NADPH <=> (R)-3-Hydroxyoctadecanoyl-[acyl-carrier protein] + NADP+ in the cytosol. 3-oxoacyl-[acyl-carrier-protein] reductase (n-C18:0) (EC 1.1.1.100), encoded by UK9_RS16500 or UK9_RS04155. MetaNetX MNXR27735.
- H+ + NADH + trans-octadec-2-enoyl-[acyl-carrier protein] => NAD+ + Octadecanoyl-ACP (n-C18:0ACP) in the cytosol. enoyl-[acyl-carrier-protein] reductase (NADH) (n-C18:0) (EC 1.3.1.9), encoded by UK9_RS06710. MetaNetX MNXR27738.
- But-2-enoyl-[acyl-carrier protein] + H+ + NADH => Butyryl-ACP (n-C4:0ACP) + NAD+ in the cytosol. enoyl-[acyl-carrier-protein] reductase (NADH) (n-C4:0) (EC 1.3.1.9), encoded by UK9_RS06710.
- Butyryl-ACP (n-C4:0ACP) + H+ + Malonyl-[acyl-carrier protein] => 3-Oxohexanoyl-[acyl-carrier protein] + acyl carrier protein + CO2 in the cytosol. 3-oxoacyl-[acyl-carrier-protein] synthase (n-C6:0) (EC 2.3.1.41), encoded by UK9_RS16485 and UK9_RS16505. MetaNetX MNXR81385.
- 3-Oxohexanoyl-[acyl-carrier protein] + H+ + NADPH <=> (R)-3-Hydroxyhexanoyl-[acyl-carrier protein] + NADP+ in the cytosol. 3-oxoacyl-[acyl-carrier-protein] reductase (n-C6:0) (EC 1.1.1.100), encoded by UK9_RS04155 or UK9_RS16500. MetaNetX MNXR68190.
- 4-methyl-trans-pent-2-enoyl-ACP + H+ + NADH => 4-methyl-pentanoyl-ACP + NAD+ in the cytosol. 4-methyl-trans-pent-2-enoyl-ACPNAD+ oxidoreductase (A-specific) (EC 1.3.1.9), encoded by UK9_RS06710. MetaNetX MNXR27719.
- 4-methyl-pentanoyl-ACP + H+ + Malonyl-[acyl-carrier protein] => 6-methyl-3-oxo-heptanoyl-ACP + acyl carrier protein + CO2 in the cytosol. 4-methyl-pentanoyl-ACPmalonyl-[acyl-carrier-protein] C-acyltransferase (decarboxylating) (EC 2.3.1.41), encoded by UK9_RS16505 and UK9_RS16485. MetaNetX MNXR47569.
- 6-methyl-3-oxo-heptanoyl-ACP + H+ + NADPH <=> 6-methyl-3-hydroxy-heptanoyl-ACP + NADP+ in the cytosol. 6-methyl-3-oxo-heptanoyl-ACPNADP+ oxidoreductase (EC 1.1.1.100), encoded by UK9_RS04155 or UK9_RS16500. MetaNetX MNXR27688.
- H+ + NADH + trans-Hex-2-enoyl-[acyl-carrier protein] => Hexanoyl-ACP (n-C6:0ACP) + NAD+ in the cytosol. enoyl-[acyl-carrier-protein] reductase (NADH) (n-C6:0) (EC 1.3.1.9), encoded by UK9_RS06710. MetaNetX MNXR68780.
- H+ + Hexanoyl-ACP (n-C6:0ACP) + Malonyl-[acyl-carrier protein] => 3-Oxooctanoyl-[acyl-carrier protein] + acyl carrier protein + CO2 in the cytosol. 3-oxoacyl-[acyl-carrier-protein] synthase (n-C8:0) (EC 2.3.1.41), encoded by UK9_RS16505 and UK9_RS16485. MetaNetX MNXR81386.
- 3-Oxooctanoyl-[acyl-carrier protein] + H+ + NADPH <=> (R)-3-Hydroxyoctanoyl-[acyl-carrier protein] + NADP+ in the cytosol. 3-oxoacyl-[acyl-carrier-protein] reductase (n-C8:0) (EC 1.1.1.100), encoded by UK9_RS04155 or UK9_RS16500. MetaNetX MNXR68191.
- 6-methyl-trans-hept-2-enoyl-ACP + H+ + NADH => 6-methyl-heptanoyl-ACP + NAD+ in the cytosol. 6-methyl-trans-hept-2-enoyl-ACPNAD+ oxidoreductase (A-specific) (EC 1.3.1.9), encoded by UK9_RS06710. MetaNetX MNXR27720.
- 6-methyl-heptanoyl-ACP + H+ + Malonyl-[acyl-carrier protein] => 8-methyl-3-oxo-nonanoyl-ACP + acyl carrier protein + CO2 in the cytosol. 6-methyl-heptanoyl-ACPmalonyl-[acyl-carrier-protein] C-acyltransferase (decarboxylating) (EC 2.3.1.41), encoded by UK9_RS16485 and UK9_RS16505. MetaNetX MNXR47570.
- 8-methyl-3-oxo-nonanoyl-ACP + H+ + NADPH <=> 8-methyl-3-hydroxy-nonanoyl-ACP + NADP+ in the cytosol. 8-methyl-3-oxo-nonanoyl-ACPNADP+ oxidoreductase (EC 1.1.1.100), encoded by UK9_RS04155 or UK9_RS16500. MetaNetX MNXR27692.
- H+ + NADH + trans-Oct-2-enoyl-[acyl-carrier protein] => NAD+ + Octanoyl-ACP (n-C8:0ACP) in the cytosol. enoyl-[acyl-carrier-protein] reductase (NADH) (n-C8:0) (EC 1.3.1.9), encoded by UK9_RS06710. MetaNetX MNXR68782.
- H+ + Malonyl-[acyl-carrier protein] + Octanoyl-ACP (n-C8:0ACP) => 3-Oxodecanoyl-[acyl-carrier protein] + acyl carrier protein + CO2 in the cytosol. 3-oxoacyl-[acyl-carrier-protein] synthase (n-C10:0) (EC 2.3.1.41), encoded by UK9_RS16485 and UK9_RS16505. MetaNetX MNXR81380.
- 3-Oxodecanoyl-[acyl-carrier protein] + H+ + NADPH <=> (R)-3-Hydroxydecanoyl-[acyl-carrier protein] + NADP+ in the cytosol. 3-oxoacyl-[acyl-carrier-protein] reductase (n-C10:0) (EC 1.1.1.100), encoded by UK9_RS04155 or UK9_RS16500. MetaNetX MNXR68183.
- 8-methyl-trans-non-2-enoyl-ACP + H+ + NADH => 8-methyl-nonanoyl-ACP + NAD+ in the cytosol. 8-methyl-trans-non-2-enoyl-ACPNAD+ oxidoreductase (A-specific) (EC 1.3.1.9), encoded by UK9_RS06710. MetaNetX MNXR27721.
- 8-methyl-nonanoyl-ACP + H+ + Malonyl-[acyl-carrier protein] => 10-methyl-3-oxo-undecanoyl-ACP + acyl carrier protein + CO2 in the cytosol. 8-methyl-nonanoyl-ACPmalonyl-[acyl-carrier-protein] C-acyltransferase (decarboxylating) (EC 2.3.1.41), encoded by UK9_RS16485 and UK9_RS16505. MetaNetX MNXR47571.
- 10-methyl-3-oxo-undecanoyl-ACP + H+ + NADPH <=> 10-methyl-3-hydroxy-undecanoyl-ACP + NADP+ in the cytosol. 10-methyl-3-oxo-undecanoyl-ACPNADP+ oxidoreductase (EC 1.1.1.100), encoded by UK9_RS04155 or UK9_RS16500. MetaNetX MNXR27696.
- ATP + CoA + tetradecanoate (n-C14:0) => AMP + Diphosphate + Tetradecanoyl-CoA (n-C14:0CoA) in the cytosol. Fatty-Acid- Coenzyme A Ligase (Tetradecanoate) (EC 6.2.1.3), encoded by UK9_RS07230.
- ATP + CoA + Hexadecanoate (n-C16:0) => AMP + Palmitoyl-CoA (n-C16:0CoA) + Diphosphate in the cytosol. C160 Fatty Acid Activation (EC 6.2.1.3), encoded by UK9_RS07230.
- ATP + CoA + Hexadecenoate (n-C16:1) <=> AMP + Hexadecenoyl-CoA (n-C16:1CoA) + Diphosphate in the cytosol. Fatty-Acid- Coenzyme A Ligase (Hexadecenoate), encoded by UK9_RS07230. MetaNetX MNXR99156.
- ATP + CoA + octadecanoate (n-C18:0) => AMP + Diphosphate + Stearoyl-CoA (n-C18:0CoA) in the cytosol. C180 Fatty Acid Activation (EC 6.2.1.3), encoded by UK9_RS07230.
- ATP + CoA + octadecenoate (n-C18:1) => AMP + Octadecenoyl-CoA (n-C18:1CoA) + Diphosphate in the cytosol. C181 Fatty Acid Activation (EC 6.2.1.3), encoded by UK9_RS07230.
- ATP + CoA + Fatty acid (Anteiso-C15:0) <=> fa4coa,Anteiso-C15:0 CoA Anteisopentadecanoyl-CoA + AMP + Diphosphate in the cytosol. fatty-acid--CoA ligase (ANTEISO15) (EC 6.2.1.3), encoded by UK9_RS07230. MetaNetX MNXR27602.
- ATP + CoA + Fatty acid (Anteiso-C17:0) <=> fa12coa,Anteiso-C17:0 CoA Anteisoheptadecanoyl-CoA + AMP + Diphosphate in the cytosol. fatty-acid--CoA ligase (ANTEISO17) (EC 6.2.1.3), encoded by UK9_RS07230. MetaNetX MNXR27605.
- ATP + CoA + Fatty acid (Iso-C14:0) <=> AMP + fa1coa,Iso-C14:0 CoA Isotetradecanoyl-CoA + Diphosphate in the cytosol. fatty-acid--CoA ligase (ISO14) (EC 6.2.1.3), encoded by UK9_RS07230. MetaNetX MNXR27601.
- ATP + CoA + Fatty acid (Iso-C15:0) <=> AMP + fa3coa,Iso-C15:0 CoA Isopentadecanoyl-CoA + Diphosphate in the cytosol. fatty-acid--CoA ligase (ISO15) (EC 6.2.1.3), encoded by UK9_RS07230. MetaNetX MNXR27603.
- ATP + CoA + Fatty acid (iso-C16:0) <=> AMP + fa6coa,Iso-C16:0 CoA Isohexadecanoyl-CoA + Diphosphate in the cytosol. fatty-acid--CoA ligase (ISO16) (EC 6.2.1.3), encoded by UK9_RS07230. MetaNetX MNXR27604.
- ATP + CoA + Fatty acid (Iso-C17:0) <=> AMP + fa11coa, Iso-C17:0 CoA Isoheptadecanoyl-CoA + Diphosphate in the cytosol. fatty-acid--CoA ligase (ISO17) (EC 6.2.1.3), encoded by UK9_RS07230. MetaNetX MNXR27606.
- Acetyl-ACP + H+ + Malonyl-[acyl-carrier protein] => acyl carrier protein + Acetoacetyl-ACP + CO2 in the cytosol. beta-ketoacyl-ACP synthase (EC 2.3.1.41), encoded by UK9_RS16505 and UK9_RS16485. MetaNetX MNXR83172.
- Acetoacetyl-ACP + H+ + NADPH <=> (3R)-3-Hydroxyacyl-[acyl-carrier protein] + NADP+ in the cytosol. 3-oxoacyl-[acyl-carrier-protein] reductase (n-C4:0) (EC 1.1.1.100), encoded by UK9_RS16500 or UK9_RS04155. MetaNetX MNXR74285.

Genes: UK9_RS04155, UK9_RS16500, UK9_RS16485, UK9_RS16505, UK9_RS06710, UK9_RS07230